One subsystem of JB_bin_30_pep (JianfengLiu1/Biohydrogen_GEMs_iMeta), a genome-scale metabolic model of an organism or community that the file does not name: 5 reactions and 3 genes.
The model file names no subsystems; reactions are grouped by the subsystem or pathway that their identifiers have in BiGG, VMH, KEGG or MetaCyc, so a group may be only a fragment of its pathway.

1. Hydroxymethylpyrimidine kinase (CTP)
   4-Amino-5-hydroxymethyl-2-methylpyrimidine + CTP -> 4-Amino-2-methyl-5-phosphomethylpyrimidine + CDP + H+  (cytosol)
   Genes: JB_bin_30_GM001284

2. Hydroxymethylpyrimidine kinase (UTP)
   4-Amino-5-hydroxymethyl-2-methylpyrimidine + UTP -> 4-Amino-2-methyl-5-phosphomethylpyrimidine + H+ + UDP  (cytosol)
   Genes: JB_bin_30_GM001284

3. Hydroxymethylpyrimidine kinase (GTP)
   4-Amino-5-hydroxymethyl-2-methylpyrimidine + GTP -> 4-Amino-2-methyl-5-phosphomethylpyrimidine + GDP + H+  (cytosol)
   Genes: JB_bin_30_GM001284

4. Phosphopantothenate-cysteine ligase, EC 6.3.2.5
   D-4'-Phosphopantothenate + CTP + L-Cysteine -> N-((R)-4-Phosphopantothenoyl)-L-cysteine + CDP + H+ + Phosphate  (cytosol)
   Genes: JB_bin_30_GM001371

5. Protoporphyrinogen oxidase (anaerobic, FAD)
   3 FAD + Protoporphyrinogen IX -> 3 FADH2 + Protoporphyrin  (cytosol)
   Genes: JB_bin_30_GM000436

Genes: JB_bin_30_GM001284, JB_bin_30_GM001371, JB_bin_30_GM000436

Subsystem: Vitamins and Cofactor Biosynthesis